Peroxisome - Gordonia sp. NB41Y
KEGG pathway gon04146
Organism: Gordonia sp. NB41Y (Prokaryotes > Bacteria > Actinomycetota > Gordonia)
The steps and any description are KEGG's general ones. This genome's genes are matched to them by orthology.
Only part of this genome's gene assignments is listed here.
Class: Cellular Processes > Transport and catabolism

Peroxisomes are essential organelles that play a key role in redox signalling and lipid homeostasis. They contribute to many crucial metabolic processes such as fatty acid oxidation, biosynthesis of ether lipids and free radical detoxification. The biogenesis of peroxisomes starts with the early peroxins PEX3, PEX16 and PEX19 and proceeds via several steps. The import of membrane proteins into peroxisomes needs PEX19 for recognition, targeting and insertion via docking at PEX3. Matrix proteins in the cytosol are recognized by peroxisomal targeting signals (PTS) and transported to the docking complex at the peroxisomal membrane. Peroxisomes' deficiencies lead to severe and often fatal inherited peroxisomal disorders (PD). PDs are usually classified in two groups. The first group is disorders of peroxisome biogenesis which include Zellweger syndrome, and the second group is single peroxisomal enzyme deficiencies.

Genes
nudC (Q9K23_20405): NAD+ diphosphatase [K03426; EC 3.6.1.22]
